One subsystem of 786_O_Zielinski_2017_core (PhysiCelldFBA/dfba_sbml_models), a genome-scale metabolic model of Homo sapiens: 5 reactions and 5 genes.
The model file names no subsystems; reactions are grouped by the subsystem or pathway that their identifiers have in BiGG, VMH, KEGG or MetaCyc, so a group may be only a fragment of its pathway.

1. serine C-palmitoyltransferase, EC 2.3.1.50
   H+ + Palmitoyl-CoA (n-C16:0CoA) + L-Serine => 3-Dehydrosphinganine + CO2 + CoA  (cytosol)
   Genes: SPTLC1 and SPTLC2

2. 3-Dehydrosphinganine reductase, EC 1.1.1.102
   3-Dehydrosphinganine + H+ + NADH => NAD+ + Sphinganine  (cytosol)
   Genes: KDSR

3. dihydrosphingosine N-acyltransferase
   R total Coenzyme A + Sphinganine => CoA + dihydroceramide (homo sapiens) + H+  (cytosol)

4. dihydroceramide desaturase
   dihydroceramide (homo sapiens) + NAD+ => ceramide (homo sapiens) + H+ + NADH  (cytosol)
   Genes: DEGS1 or DEGS1

5. Sphingomyelin synthase (homo sapiens)
   ceramide (homo sapiens) + Phosphatidylcholine (homo sapiens) => diacylglycerol (homo sapiens) + sphingomyelin (homo sapiens)  (cytosol)
   Genes: SGMS1

Subsystem: Sphingolipid metabolism